One subsystem of Generated by homology with MetaCyc database (JunGeng/Microbiota-D3), a genome-scale metabolic model of Ligilactobacillus salivarius UCC118: 3 reactions and 3 genes.

- ATP + alpha-D-glucopyranose 1-phosphate + H+ → ADP-alpha-D-glucose + diphosphate in the system. ADP-glucose pyrophosphorylase;glucose 1-phosphate adenylyltransferase;glucose-1-phosphate adenylyltransferase (EC 2.7.7.27), encoded by YP_536183.1. Rhea 12121; KEGG R00948.
- alpha-D-glucopyranose 1-phosphate ⇌ D-glucose-6-phosphate in the system. phosphoglucomutase;alpha-phosphoglucomutase (EC 5.4.2.2), encoded by YP_536067.1. Rhea 23539; KEGG R00959.
- D-glucose-6-phosphate ⇌ beta-D-fructofuranose 6-phosphate in the system. phosphohexose isomerase;phosphoglucose isomerase;glucose-6-phosphate isomerase;Glucose-6-phosphate isomerase;glucose 6-phosphate isomerase (EC 5.3.1.9), encoded by YP_535356.1. Rhea 11819; KEGG R00771.

Genes: YP_536183.1, YP_536067.1, YP_535356.1

Subsystem: starch biosynthesis